Cardiolipin Biosynthesis CL(20:4(5Z,8Z,11Z,14Z)/22:5(4Z,7Z,10Z,13Z,16Z)/22:5(7Z,10Z,13Z,16Z,19Z)/18:1(9Z)) (SMP0029756, PW030633)

Organism: Homo sapiens
Category: Metabolic

Reactions and transport
1. NADH + Dihydroxyacetone phosphate + Hydrogen Ion => NAD + Glycerol 3-phosphate; catalyst: Glycerol-3-phosphate dehydrogenase [NAD(+)], cytoplasmic (GPD1)
2. Arachidonyl-CoA + Glycerol 3-phosphate => Coenzyme A + LPA(20:4(5Z,8Z,11Z,14Z)/0:0); catalyst: Glycerol-3-phosphate acyltransferase 1, mitochondrial (GPAM)
3. Osbondoyl-CoA + LPA(20:4(5Z,8Z,11Z,14Z)/0:0) => Coenzyme A + PA(20:4(5Z,8Z,11Z,14Z)/22:5(4Z,7Z,10Z,13Z,16Z)); catalyst: 1-acyl-sn-glycerol-3-phosphate acyltransferase epsilon (AGPAT5)
4. Cytidine triphosphate + PA(20:4(5Z,8Z,11Z,14Z)/22:5(4Z,7Z,10Z,13Z,16Z)) => Pyrophosphate + CDP-DG(20:4(5Z,8Z,11Z,14Z)/22:5(4Z,7Z,10Z,13Z,16Z)); catalyst: Phosphatidate cytidylyltransferase 2 (CDS2); EC 2.7.7.41
5. Glycerol 3-phosphate + CDP-DG(20:4(5Z,8Z,11Z,14Z)/22:5(4Z,7Z,10Z,13Z,16Z)) => Cytidine monophosphate + PGP(20:4(5Z,8Z,11Z,14Z)/22:5(4Z,7Z,10Z,13Z,16Z)); catalyst: CDP-diacylglycerol--glycerol-3-phosphate 3-phosphatidyltransferase, mitochondrial (PGS1); EC 2.7.8.5
6. Water + PGP(20:4(5Z,8Z,11Z,14Z)/22:5(4Z,7Z,10Z,13Z,16Z)) => PG(20:4(5Z,8Z,11Z,14Z)/22:5(4Z,7Z,10Z,13Z,16Z)) + Phosphate; catalyst: Phosphatidylglycerophosphatase and protein-tyrosine phosphatase 1 (PTPMT1)
7. PG(20:4(5Z,8Z,11Z,14Z)/22:5(4Z,7Z,10Z,13Z,16Z)) + CDP-DG(22:5(7Z,10Z,13Z,16Z,19Z)/18:1(9Z)) => Cytidine monophosphate + CL(20:4(5Z,8Z,11Z,14Z)/22:5(4Z,7Z,10Z,13Z,16Z)/22:5(7Z,10Z,13Z,16Z,19Z)/18:1(9Z)); catalyst: Cardiolipin synthase (CRLS1)

Linked pathways
Glycolysis via Dihydroxyacetone phosphate

Proteins
Phosphatidate cytidylyltransferase 2 (CDS2, O95674); Cardiolipin synthase (CRLS1, Q9UJA2); CDP-diacylglycerol--glycerol-3-phosphate 3-phosphatidyltransferase, mitochondrial (PGS1, Q32NB8); Glycerol-3-phosphate acyltransferase 1, mitochondrial (GPAM, Q9HCL2); Glycerol-3-phosphate dehydrogenase [NAD(+)], cytoplasmic (GPD1, P21695); Phosphatidylglycerophosphatase and protein-tyrosine phosphatase 1 (PTPMT1, Q8WUK0); 1-acyl-sn-glycerol-3-phosphate acyltransferase epsilon (AGPAT5, Q9NUQ2)

Metabolites
Arachidonyl-CoA; CDP-DG(20:4(5Z,8Z,11Z,14Z)/22:5(4Z,7Z,10Z,13Z,16Z)); CDP-DG(22:5(7Z,10Z,13Z,16Z,19Z)/18:1(9Z)); CL(20:4(5Z,8Z,11Z,14Z)/22:5(4Z,7Z,10Z,13Z,16Z)/22:5(7Z,10Z,13Z,16Z,19Z)/18:1(9Z)); Coenzyme A; Cytidine monophosphate; Cytidine triphosphate; Dihydroxyacetone phosphate; Glycerol 3-phosphate; Hydrogen Ion; LPA(20:4(5Z,8Z,11Z,14Z)/0:0); NAD; NADH; Osbondoyl-CoA; PA(20:4(5Z,8Z,11Z,14Z)/22:5(4Z,7Z,10Z,13Z,16Z)); PG(20:4(5Z,8Z,11Z,14Z)/22:5(4Z,7Z,10Z,13Z,16Z)); PGP(20:4(5Z,8Z,11Z,14Z)/22:5(4Z,7Z,10Z,13Z,16Z)); Phosphate; Pyrophosphate; Water

Description
Cardiolipin (CL) is an important component of the inner mitochondrial membrane where it constitutes about 20% of the total lipid composition. It is essential for the optimal function of numerous enzymes that are involved in mitochondrial energy metabolism. (Wikipedia) Cardiolipin biosynthesis occurs mainly in the mitochondria, but there also exists an alternative synthesis route for CDP-diacylglycerol that takes place in the endoplasmic reticulum. This second route may supplement this pathway. All membrane-localized enzymes are coloured dark green in the image. First, dihydroxyacetone phosphate (or glycerone phosphate) from glycolysis is used by the cytosolic enzyme glycerol-3-phosphate dehydrogenase [NAD(+)] to synthesize sn-glycerol 3-phosphate. Second, the mitochondrial outer membrane enzyme glycerol-3-phosphate acyltransferase esterifies an acyl-group to the sn-1 position of sn-glycerol 3-phosphate to form 1-acyl-sn-glycerol 3-phosphate (lysophosphatidic acid or LPA). Third, the enzyme 1-acyl-sn-glycerol-3-phosphate acyltransferase converts LPA into phosphatidic acid (PA or 1,2-diacyl-sn-glycerol 3-phosphate) by esterifying an acyl-group to the sn-2 position of the glycerol backbone. PA is then transferred to the inner mitochondrial membrane to continue cardiolipin synthesis. Fourth, magnesium-dependent phosphatidate cytidylyltransferase catalyzes the conversion of PA into CDP-diacylglycerol. Fifth, CDP-diacylglycerol--glycerol-3-phosphate 3-phosphatidyltransferase synthesizes phosphatidylglycerophosphate (PGP). Sixth, phosphatidylglycerophosphatase and protein-tyrosine phosphatase dephosphorylates PGP to form phosphatidylglycerol (PG). Last, cardiolipin synthase catalyzes the synthesis of cardiolipin by transferring a phosphatidyl group from a second CDP-diacylglycerol to PG. It requires a divalent metal cation cofactor.

References
PMID 16678169, PMID 21173190, PMID 22409430, PMID 18238778, PMID 16460752, PMID 24549054, PMID 7772607, PMID 14702039, PMID 17974005